One subsystem of AGORA2 Streptococcus sanguinis SK1056, a genome-scale metabolic model of Streptococcus sanguinis SK1056, version 2.01: 5 reactions and 7 genes.

1. CMP-N-acetylneuraminate:alpha-N-acetylneuraminyl-2,3-beta-D-galactoside alpha-2,8-N-acetylneuraminyltransferase
   CMP-N-acetyl-beta-neuraminate(2-) + alpha-N-acetylneuraminosyl-(2->3)-beta-D-galactosyl-(1->4)-beta-D-glucosylceramide(1-) <=> CMP + GD3 + H+  (cytosol)
   Genes: HMPREF9393_RS06390 or HMPREF9393_RS05635

2. CMP-N-acetylneuraminate:alpha-N-acetylneuraminyl-2,3-beta-D-galactoside alpha-2,8-N-acetylneuraminyltransferase
   alpha-N-Acetylneuraminyl-2,3-beta-D-galactosyl-R + CMP-N-acetyl-beta-neuraminate(2-) <=> alpha-N-Acetylneuraminyl-2,8-alpha-N-acetylneuraminyl-2,3-beta-D- galactosyl-R + CMP + H+  (cytosol)
   Genes: HMPREF9393_RS06390 or HMPREF9393_RS05635

3. Acylneuraminyl hydrolase
   N-acetylneuraminate + GT1b <=> GQ1 + H2O  (cytosol)
   Genes: HMPREF9393_RS10665

4. Acylneuraminyl hydrolase
   N-acetylneuraminate + D-galactosyl-N-acylsphingosine + H+ <=> N-Acetylneuraminyl-Galactosylceramide + H2O  (cytosol)
   Genes: HMPREF9393_RS10665

5. D-Galactosyl-N-acetyl-D-galactosaminyl-(N-acetylneuraminyl)-D- galactosyl-D-glucosylceramide galactohydrolase
   ganglioside GM1 + H2O <=> N-Acetyl-D-galactosaminyl-1,4-beta-N-acetylneuraminyl-2,3-alpha-D- galactosyl-1,4-beta-D-glucosylceramide + D-Galactose  (cytosol)
   Genes: WP_002922768.1 or HMPREF9393_RS10255 or HMPREF9393_RS08705 or WP_002923094.1

Subsystem: N-glycan degradation